One subsystem of EcuniculiEcunIII-L (maureencarey/paradigm), a genome-scale metabolic model of an organism or community that the file does not name: 3 reactions and 3 genes.
The model file names no subsystems; reactions are grouped by the subsystem or pathway that their identifiers have in BiGG, VMH, KEGG or MetaCyc, so a group may be only a fragment of its pathway.

1. Adenylate kinase (Inorganic triphosphate), EC 2.7.4.3
   AMP + Inorganic triphosphate => ADP + Diphosphate  (cytosol)
   Genes: M970_060600-t41_1-p1
   MetaNetX MNXR95451

2. 5-Methylcytosine aminohydrolase, EC 3.5.4.1
   5-Methylcytosine + H2O + H+ => Ammonium + Thymine  (cytosol)
   Genes: M970_092000-t41_1-p1
   Rhea 30760, 30759; KEGG R01411; MetaNetX MNXR101425

3. CTP synthase  NH3, EC 6.3.4.2
   ATP + Ammonium + UTP => ADP + CTP + 2 H+ + Phosphate  (cytosol)
   Genes: M970_110870-t41_1-p1
   Rhea 16600, 16598; KEGG R00571; MetaNetX MNXR96944

Genes: M970_060600-t41_1-p1, M970_092000-t41_1-p1, M970_110870-t41_1-p1

Subsystem: Nucleotide Metabolism